46503.2312 (emmamglass/PATHGENN): Ascorbate and aldarate metabolism
Organism: Parabacteroides merdae
4 reactions and 4 genes.
The model file names no subsystems; reactions are grouped by the subsystem or pathway that their identifiers have in BiGG, VMH, KEGG or MetaCyc, so a group may be only a fragment of its pathway.
The model names genes by KEGG entries, such as axl:AXY_03780. These are probably homologs, not this organism's own genes.

reaction | equation | compartment | EC | gene rule | PMID
rxn07490_c: L-Galactose:Nad+ 1-Oxidoreductase | L-Galactose + NAD <-> L-Galactono-1,4-lactone + NADH + H+ | cytosol | 1.1.1.122, 1.1.1.316 | axl:AXY_03780 or ppsc:EHS13_10495 | -
rxn07486_c: rxn07486 | L-Ascorbate + Protein N-pros-phosphohistidine <-> L-Ascorbate 6-phosphate + Protein histidine | cytosol | 2.7.1.69 | ppy:PPE_03460 | -
rxn01989_c: D-Glucarate hydro-lyase | D-Glucarate <-> 5-Dehydro-4-deoxy-D-glucarate + H2O | cytosol | 4.2.1.40 | sphe:GFH32_06040 | -
rxn07845_c: D-glucarate hydro-lyase | D-Glucarate <-> 2-Dehydro-3-deoxy-D-glucarate + H2O | cytosol | 4.2.1.40 | sphe:GFH32_06040 | -